Path2Models BMID000000141594: Folate biosynthesis
Organism: Pelagibacterium halotolerans (strain JCM 15775 / CGMCC 1.7692 / B2)
25 reactions and 22 genes.
The model assigns no subsystems; reactions are grouped by the KEGG pathway of their KEGG reaction, so a group may be only a fragment of its pathway. Arrows are two-way because the pipeline did not curate directions.

- H(+) + NADH(2-) + folate ⇌ dihydrofolate(2-) + NAD(+) in the intracellular. dihydrofolate:NAD+ oxidoreductase (EC 1.5.1.3), encoded by KKY_1952. KEGG R02235.
- H(+) + NADH(2-) + dihydrofolate(2-) ⇌ (6S)-5,6,7,8-tetrahydrofolate + NAD(+) in the intracellular. 5,6,7,8-tetrahydrofolate:NAD+ oxidoreductase (EC 1.5.1.3), encoded by KKY_1952. KEGG R00936.
- 2 H(+) + 2 NADH(2-) + folate ⇌ (6S)-5,6,7,8-tetrahydrofolate + 2 NAD(+) in the intracellular. 5,6,7,8-tetrahydrofolate:NAD+ oxidoreductase (EC 1.5.1.3), encoded by KKY_1952. KEGG R00937.
- H(+) + dihydrofolate(2-) + NADPH ⇌ NADP(+) + (6S)-5,6,7,8-tetrahydrofolate in the intracellular. 5,6,7,8-tetrahydrofolate:NADP+ oxidoreductase (EC 1.5.1.3), encoded by KKY_1952 or MetaCyc_GJXT_1921_MONOMER or MetaCyc_GJXT_1947_MONOMER or MetaCyc_GJXT_3564_MONOMER or MetaCyc_GJXT_3810_MONOMER. KEGG R00939.
- H(+) + NADPH + folate ⇌ dihydrofolate(2-) + NADP(+) in the intracellular. dihydrofolate:NADP+ oxidoreductase (EC 1.5.1.3), encoded by KKY_1952. KEGG R02236.
- H(+) + dihydrofolate(2-) + ADP + phosphate ⇌ ATP + L-glutamate + 7,8-dihydropteroate in the intracellular. 7,8-dihydropteroate:L-glutamate ligase (ADP-forming) (EC 6.3.2.12, 6.3.2.17), encoded by KKY_3498 or MetaCyc_GJXT_3491_MONOMER. KEGG R02237.
- 2-Amino-4-hydroxy-6-hydroxymethyl-7,8-dihydropteridine diphosphate + 4-aminobenzoate ⇌ diphosphate(3-) + 7,8-dihydropteroate in the intracellular. 2-amino-4-hydroxy-6-hydroxymethyl-7,8-dihydropteridine-diphosphate:4-aminobenzoate 2-amino-4-hydroxydihydropteridine-6-methenyltransferase (EC 2.5.1.15), encoded by KKY_1636 or MetaCyc_GJXT_1631_MONOMER. KEGG R03067.
- H2O + 7,8-dihydropteroate ⇌ 4-aminobenzoate + 2-amino-6-(hydroxymethyl)-7,8-dihydropteridin-4-ol in the intracellular. 2-amino-4-hydroxy-6-hydroxymethyl-7,8-dihydropteridine:4-aminobenzoate 2-amino-4-hydroxydihydropteridine-6-methenyltransferase (EC 2.5.1.15), encoded by KKY_1636. KEGG R03066.
- H(+) + 2-Amino-4-hydroxy-6-hydroxymethyl-7,8-dihydropteridine diphosphate + AMP ⇌ ATP + 2-amino-6-(hydroxymethyl)-7,8-dihydropteridin-4-ol in the intracellular. ATP:2-amino-4-hydroxy-6-hydroxymethyl-7,8-dihydropteridine 6'-pyrophosphotransferase (EC 2.7.6.3), encoded by KKY_1638 or MetaCyc_GJXT_1633_MONOMER. KEGG R03503.
- 7,8-dihydroneopterin ⇌ glycolaldehyde + 2-amino-6-(hydroxymethyl)-7,8-dihydropteridin-4-ol in the intracellular. 2-amino-4-hydroxy-6-(D-erythro-1,2,3-trihydroxypropyl)-7,8-dihydropteridine glycolaldehyde-lyase (EC 4.1.2.25), encoded by KKY_1637 or MetaCyc_GJXT_1632_MONOMER. KEGG R03504.
- H(+) + pyruvate + 4-aminobenzoate ⇌ 4-amino-4-deoxychorismate(1-) in the intracellular. 4-amino-4-deoxychorismate pyruvate-lyase (EC 4.1.3.38), no gene assigned. KEGG R05553.
- chorismate(2-) + L-glutamine zwitterion ⇌ 4-amino-4-deoxychorismate(1-) + L-glutamate in the intracellular. chorismate:L-glutamine aminotransferase (EC 2.6.1.85), encoded by MetaCyc_GJXT_70_MONOMER or MetaCyc_GJXT_3290_MONOMER. KEGG R01716.
- Tetrahydrofolyl-[Glu](n) + ATP + L-glutamate ⇌ Tetrahydrofolyl-[Glu](n) + ADP + phosphate in the intracellular. Tetrahydrofolyl-[Glu](n):L-glutamate gamma-ligase (ADP-forming) (EC 6.3.2.17), encoded by KKY_3498. KEGG R04241.
- ATP + (6S)-5,6,7,8-tetrahydrofolate + L-glutamate ⇌ a tetrahydrofolate-glutamate + ADP + phosphate in the intracellular. Tetrahydrofolate:L-glutamate gamma-ligase (ADP-forming) (EC 6.3.2.17), encoded by KKY_3498. KEGG R00942.
- H2O + GTP ⇌ diphosphate(3-) + cyclic pyranopterin monophosphate hydrate in the intracellular. GTP 8,9-lyase (cyclic pyranopterin monophosphate-forming) (EC 4.1.99.18), encoded by KKY_1370 or KKY_874. KEGG R09394.
- cyclic pyranopterin monophosphate hydrate + 2 a sulfur acceptor ⇌ Molybdopterin in the intracellular. R09395, encoded by KKY_2163 or KKY_2164. KEGG R09395.
- H2O + 7,8-dihydroneopterin 3'-triphosphate(4-) ⇌ H(+) + diphosphate(3-) + 7,8-dihydroneopterin 3'-phosphate(2-) in the intracellular. R04638 (EC 3.6.1.-, 3.6.1.n4), no gene assigned. KEGG R04638.
- phosphate + 7,8-dihydroneopterin ⇌ 7,8-dihydroneopterin 3'-phosphate(2-) + H2O in the intracellular. R04621 (EC 3.6.1.-), no gene assigned. KEGG R04621.
- 2 H(+) + 2 NADPH + folate ⇌ 2 NADP(+) + (6S)-5,6,7,8-tetrahydrofolate in the intracellular. 5,6,7,8-tetrahydrofolate:NADP+ oxidoreductase (EC 1.5.1.3), encoded by KKY_1952. KEGG R00940.
- 3 H(+) + 7-cyano-7-deazaguanine + 2 NADPH ⇌ 7-ammoniomethyl-7-deazaguanine + 2 NADP(+) in the intracellular. 7-aminomethyl-7-carbaguanine:NADP+ oxidoreductase (EC 1.7.1.13), no gene assigned. KEGG R07605.
- H(+) + H2O + 7,8-dihydroneopterin 3'-triphosphate(4-) ⇌ 2,5-Diamino-6-(5'-triphosphoryl-3',4'-trihydroxy-2'-oxopentyl)- amino-4-oxopyrimidine in the intracellular. 2-Amino-4-hydroxy-6-(erythro-1,2,3-trihydroxypropyl) dihydropteridine triphosphate hydrolase (EC 3.5.4.16), encoded by KKY_1760. KEGG R04639.
- H(+) + triaminopyrimidine triphosphate ⇌ 2,5-Diamino-6-(5'-triphosphoryl-3',4'-trihydroxy-2'-oxopentyl)- amino-4-oxopyrimidine in the intracellular. 2,5-Diaminopyrimidine nucleoside triphosphate mutase (EC 3.5.4.16), encoded by KKY_1760. KEGG R05048.
- H(+) + H2O + GTP ⇌ Formamidopyrimidine nucleoside triphosphate in the intracellular. GTP 8,9-hydrolase (EC 3.5.4.16), encoded by KKY_1760. KEGG R00428.
- H2O + Formamidopyrimidine nucleoside triphosphate ⇌ 2 H(+) + formate + triaminopyrimidine triphosphate in the intracellular. formamidopyrimidine nucleoside triphosphate amidohydrolase (EC 3.5.4.16), encoded by KKY_1760. KEGG R05046.
- 3 H2O + 7,8-dihydroneopterin 3'-triphosphate(4-) ⇌ 2 H(+) + 3 phosphate + 7,8-dihydroneopterin in the intracellular. 2-Amino-4-hydroxy-6-(erythro-1,2,3-trihydroxypropyl) dihydropteridine triphosphate phosphohydrolase (alkaline optimum) (EC 3.1.3.1), encoded by KKY_338 or KKY_693. KEGG R04620.

Genes: KKY_1952, MetaCyc_GJXT_1921_MONOMER, MetaCyc_GJXT_1947_MONOMER, MetaCyc_GJXT_3564_MONOMER, MetaCyc_GJXT_3810_MONOMER, KKY_3498, MetaCyc_GJXT_3491_MONOMER, KKY_1636, MetaCyc_GJXT_1631_MONOMER, KKY_1638, MetaCyc_GJXT_1633_MONOMER, KKY_1637, MetaCyc_GJXT_1632_MONOMER, KKY_1760, KKY_338, KKY_693, KKY_1370, KKY_874, KKY_2163, KKY_2164, MetaCyc_GJXT_70_MONOMER, MetaCyc_GJXT_3290_MONOMER